Taurine and hypotaurine metabolism in Gardnerella vaginalis JCP8522
Subsystem of 1261071.4 (emmamglass/bacterialvaginosis_interactions), a genome-scale metabolic model of Gardnerella vaginalis JCP8522. It holds 3 reactions and 2 genes.
The model file names no subsystems; reactions are grouped by the subsystem or pathway that their identifiers have in BiGG, VMH, KEGG or MetaCyc, so a group may be only a fragment of its pathway.
The model names genes by KEGG entries, such as gvh:HMPREF9231_0976. These are probably homologs, not this organism's own genes.

1. Acetate Kinase (Ec:2.7.2.1) (rxn34299_c), EC 2.7.2.15
   ATP + Acetate <-> Acetylphosphate + ADP  (cytosol)
   Genes: gvh:HMPREF9231_0976

2. Acetyl-Coa:Phosphate Acetyltransferase (rxn34298_c), EC 2.3.1.8
   Phosphate + Acetyl-CoA <-> CoA + Acetylphosphate  (cytosol)
   Genes: gvh:HMPREF9231_0975

3. Cysteamine:oxygen oxidoreductase (rxn01785_c), EC 1.13.11.19
   Cysteamine + O2 <-> H+ + Hypotaurine  (cytosol)